Lactobacillus reuteri strain 103b (Tjmoutinho/Lactobacillus): alpha-Linolenic acid metabolism
Organism: Limosilactobacillus reuteri
3 reactions and 1 gene.
The model file names no subsystems; reactions are grouped by the subsystem or pathway that their identifiers have in BiGG, VMH, KEGG or MetaCyc, so a group may be only a fragment of its pathway.

1. rxn07680, EC 1.1.1.211, 1.1.1.35
   NAD + 3-Hydroxy-OPC8-CoA <-> NADH + H+ + 3-Oxo-OPC8-CoA  (cytosol)
   Genes: 1598_._347_._peg_._1700

2. rxn07688, EC 1.1.1.211, 1.1.1.35
   NAD + 3-Hydroxy-OPC4-CoA <-> NADH + H+ + 3-Oxo-OPC4-CoA  (cytosol)
   Genes: 1598_._347_._peg_._1700

3. rxn07684, EC 1.1.1.211, 1.1.1.35
   NAD + 3-Hydroxy-OPC6-CoA <-> NADH + H+ + 3-Oxo-OPC6-CoA  (cytosol)
   Genes: 1598_._347_._peg_._1700